One subsystem of KBase model GCF_001027025.1, a genome-scale metabolic model of Kosmotoga pacifica: 5 reactions and 8 genes.
The model file names no subsystems; reactions are grouped by the subsystem or pathway that their identifiers have in BiGG, VMH, KEGG or MetaCyc, so a group may be only a fragment of its pathway.

1. maltose glucohydrolase, EC 3.2.1.20
   H2O + Maltose → 2 D-Glucose  (cytosol)
   Genes: IX53_RS04960 or IX53_RS06945
   KEGG R06084

2. Maltose alpha-D-glucosylmutase, EC 5.4.99.16
   Maltose ⇌ TRHL  (cytosol)
   Genes: IX53_RS02300 and IX53_RS03695
   KEGG R06218

3. ATP:alpha-D-glucose-1-phosphate adenylyltransferase, EC 2.7.7.27
   ATP + Glucose-1-phosphate ⇌ PPi + ADPglucose  (cytosol)
   Genes: IX53_RS05165 and IX53_RS05160
   KEGG R00948

4. cellobiose glucohydrolase, EC 3.2.1.21
   H2O + CELB → 2 beta-D-Glucose  (cytosol)
   Genes: IX53_RS01110 and IX53_RS03660
   KEGG R06092

5. cellobiose glucohydrolase, EC 3.2.1.21, 3.2.1.74
   H2O + CELB → 2 D-Glucose  (cytosol)
   Genes: IX53_RS01110 and IX53_RS03660
   KEGG R06104

Subsystem: Starch and sucrose metabolism